# Cardiolipin Biosynthesis CL(10:0/18:1(11Z)/20:1(11Z)/24:1(11Z)) (PW005733)

Organism: Saccharomyces cerevisiae S288C
Source: YMDB

## Reactions of these enzymes among the pathway's metabolites
1. PA(10:0/18:1(11Z)) + Hydrogen Ion + Cytidine triphosphate => Pyrophosphate + CDP-DG(10:0/18:1(11Z)); enzyme: Phosphatidate cytidylyltransferase (CDS1), Phosphatidate cytidylyltransferase, mitochondrial (TAM41)
2. CDP-DG(10:0/18:1(11Z)) + Glycerol 3-phosphate => PGP(16:0/16:0) + Hydrogen Ion + Cytidine monophosphate; enzyme: CDP-diacylglycerol--glycerol-3-phosphate 3-phosphatidyltransferase (PGS1)
3. PGP(16:0/16:0) + water => phosphate + PG(16:0/16:0); enzyme: Phosphatidylglycerophosphatase GEP4, mitochondrial (GEP4)
4. PG(16:0/16:0) + CDP-DG(20:1(11Z)/24:1(11Z)) => Cytidine monophosphate + Hydrogen Ion + CL(10:0/18:1(11Z)/20:1(11Z)/24:1(11Z)); enzyme: Cardiolipin synthase (CRD1)
5. CL(10:0/18:1(11Z)/20:1(11Z)/24:1(11Z)) => 1-MLCL(0:0/16:0/16:0/16:0); enzyme: Cld1p (N1P9W4)
6. 2-MLCL(16:0/16:0/16:0/0:0) => CL(10:0/18:1(11Z)/20:1(11Z)/24:1(11Z)); enzyme: Taz1p (N1NWI7)

## Proteins
Probable 1-acyl-sn-glycerol-3-phosphate acyltransferase (SLC1, YDL052C, P33333); Glycerol-3-phosphate O-acyltransferase 1 (GPT1, YBL011W, P32784); Glycerol-3-phosphate O-acyltransferase 2 (GPT2, YKR067W, P36148); Lysophospholipid acyltransferase (ALE1, YOR175C, Q08548); CDP-diacylglycerol--glycerol-3-phosphate 3-phosphatidyltransferase (PGS1, YCL004W, P25578); Phosphatidate cytidylyltransferase (CDS1, YBR029C, P38221); Cardiolipin synthase (CRD1, YDL142C, Q07560); Lipase 5 (TGL5, YOR081C, Q12043); Lipase 4 (TGL4, YKR089C, P36165); Phosphatidylglycerophosphatase GEP4, mitochondrial (GEP4, YHR100C, P38812); Taz1p (N1NWI7); Cld1p (N1P9W4); Mitochondrial distribution and morphology protein 35 (MDM35, YKL053C-A, O60200); Mitochondrial distribution and morphology protein 10 (MDM10, YAL010C, P18409); Maintenance of mitochondrial morphology protein 1 (MMM1, YLL006W, P41800); Mitochondrial distribution and morphology protein 34 (MDM34, YGL219C, P53083); Phosphatidate cytidylyltransferase, mitochondrial (TAM41, YGR046W, P53230); Protein UPS1, mitochondrial (UPS1, YLR193C, Q05776); Lysophosphatidic acid:oleoyl-CoA acyltransferase 1 (LOA1, YPR139C, Q06508); Mitochondrial distribution and morphology protein 12 (MDM12, YOL009C, Q92328)

## Metabolites
Coenzyme A; Glycerol 3-phosphate; Pyrophosphate; LPA(16:0/0:0); Cytidine triphosphate; Palmityl-CoA; Dihydroxyacetone phosphate; Cytidine monophosphate; NADPH; NADP; hexadec-2-enoyl-CoA; palmitoyl-CoA; hydron; water; phosphate; PA(16:0/16:1(9Z)); CL(10:0/18:1(11Z)/20:1(11Z)/24:1(11Z)); 1-MLCL(0:0/16:0/16:0/16:0); 2-MLCL(16:0/16:0/16:0/0:0); CDP-DG(10:0/18:1(11Z)); CDP-DG(20:1(11Z)/24:1(11Z)); PA(10:0/18:1(11Z)); PGP(16:0/16:0); PG(16:0/16:0); Glycerone phosphate